output_orthofinder_from_IAI1 (PaulineGHG/aucomana): adenosylcobalamin biosynthesis from adenosylcobinamide-GDP I
Organism: an organism or community that the file does not name
3 reactions and 3 genes.

1. nicotinate-nucleotide dimethylbenzimidazole-P phophoribosyl transferase (DMBPPRIBOSYLTRANS-RXN)
   β-nicotinate D-ribonucleotide + 5,6-dimethylbenzimidazole → α-ribazole 5'-phosphate + nicotinate + H+  (cytosol)
   Genes: EcHS_A2114

2. cobalamin 5'-phosphate synthase (COBALAMIN5PSYN-RXN)
   adenosylcobinamide-GDP + α-ribazole 5'-phosphate → adenosylcobalamin 5'-phosphate + GMP + H+  (cytosol)
   Genes: EcHS_A2115

3. putative phosphatase with phosphoglycerate mutase domain (RXN-8770)
   adenosylcobalamin 5'-phosphate + H2O → adenosylcobalamin + phosphate  (cytosol)
   Genes: EcHS_A0690

Genes: EcHS_A2115, EcHS_A2114, EcHS_A0690